Pathway: Phosphotransferase system (PTS) - Burkholderia sp. PAMC 26561
KEGG pathway bum02060
Organism: Burkholderia sp. PAMC 26561 (Prokaryotes > Bacteria > Betaproteobacteria > Burkholderia)
Genes are placed on KEGG's reference pathway by orthology. The organism may not use every step.
Class: Environmental Information Processing > Membrane transport

[Interactions and regulation (reference wiring, genes placed by orthology)]
  AXG89_07055 [ptsI] activates AXG89_07050 [ptsH] by phosphorylation.
  AXG89_07050 [ptsH] activates AXG89_07195 [nagE] and AXG89_07045 [manXa] by phosphorylation.
  AXG89_07045 [manXa] is linked to D-Mannose 6-phosphate (relation type not given).
  AXG89_07195 [nagE] is linked to N-Acetyl-D-glucosamine 6-phosphate (relation type not given).
  AXG89_07055 [ptsI] activates AXG89_07190 [fruB]/AXG89_07050 [ptsH] by phosphorylation.
  D-Mannose is linked to AXG89_07045 [manXa] (relation type not given).
  N-Acetyl-D-glucosamine is linked to AXG89_07195 [nagE] (relation type not given).
  Nitrogen is linked to AXG89_07350 [ptsN] (relation type not given).

[Genes]
  AXG89_07055: phosphoenolpyruvate--protein phosphotransferase [K08483; EC 2.7.3.9]
  AXG89_07050: phosphocarrier protein HPr [K02784]
  AXG89_07195: PTS N-acetyl-D-glucosamine transporter [K02804; EC 2.7.1.193]
  AXG89_07045: PTS sugar transporter subunit IIB [K02793; EC 2.7.1.191]
  AXG89_07190: PTS glucose transporter subunit IIA [K23993; EC 2.7.3.9, 2.7.1.202]
  AXG89_07350: PTS sugar transporter subunit IIA [K02806; EC 2.7.1.-]
